# Ubiquinone and other terpenoid-quinone biosynthesis - Gluconobacter oxydans DSM 3504
KEGG pathway goy00130
Organism: Gluconobacter oxydans DSM 3504 (Prokaryotes > Bacteria > Alphaproteobacteria > Gluconobacter)
Genes are placed on KEGG's reference pathway by orthology. The organism may not use every step.
Class: Metabolism > Metabolism of cofactors and vitamins

Ubiquinone biosynthesis, prokaryotes, chorismate (+ polyprenyl-PP) => ubiquinol (module M00117, partly present):
(1) Chorismate <=> 4-Hydroxybenzoate. Reaction R01302. No gene is listed for this step.
(2) 4-Hydroxybenzoate + all-trans-Polyprenyl diphosphate => 4-Hydroxy-3-polyprenylbenzoate. all-trans-Polyprenyl diphosphate + 4-Hydroxybenzoate <=> 4-Hydroxy-3-polyprenylbenzoate + Diphosphate (R05000, EC 2.5.1.39). Catalysed by 4-hydroxybenzoate polyprenyltransferase: GLS_c20880.
(3) 4-Hydroxy-3-polyprenylbenzoate => 2-Polyprenylphenol. Reaction R04985. No gene is listed for this step.
(4) 2-Polyprenylphenol => 2-Polyprenyl-6-hydroxyphenol. Reaction R08768. No gene is listed for this step.
(5) 2-Polyprenyl-6-hydroxyphenol => 2-Polyprenyl-6-methoxyphenol. 2-Polyprenyl-6-hydroxyphenol + S-Adenosyl-L-methionine <=> 2-Polyprenyl-6-methoxyphenol + S-Adenosyl-L-homocysteine (R08769, EC 2.1.1.222). Catalysed by 2-polyprenyl-6-hydroxyphenyl methylase / 3-demethylubiquinone-9 3-methyltransferase: ubiG (GLS_c00400).
(6) 2-Polyprenyl-6-methoxyphenol => 2-Methoxy-6-all-trans-polyprenyl-1,4-benzoquinol. 2-Polyprenyl-6-methoxyphenol + Oxygen <=> 2-Methoxy-6-all-trans-polyprenyl-1,4-benzoquinol + H2O (R12658, EC 1.14.13.-). Catalysed by 2-octaprenyl-6-methoxyphenol hydroxylase: GLS_c08330.
(7) 2-Methoxy-6-all-trans-polyprenyl-1,4-benzoquinol => 5-Methoxy-2-methyl-3-(all-trans-polyprenyl)benzene-1,4-diol. S-Adenosyl-L-methionine + 2-Methoxy-6-all-trans-polyprenyl-1,4-benzoquinol <=> S-Adenosyl-L-homocysteine + 5-Methoxy-2-methyl-3-(all-trans-polyprenyl)benzene-1,4-diol (R09737, EC 2.1.1.201). Catalysed by demethylmenaquinone methyltransferase / 2-methoxy-6-polyprenyl-1,4-benzoquinol methylase: ubiE (GLS_c25330).
(8) 5-Methoxy-2-methyl-3-(all-trans-polyprenyl)benzene-1,4-diol => 3-Demethylubiquinol. Reaction R12067. No gene is listed for this step.
(9) 3-Demethylubiquinol => Ubiquinol. S-Adenosyl-L-methionine + 3-Demethylubiquinol <=> S-Adenosyl-L-homocysteine + Ubiquinol (R12657, EC 2.1.1.64). Catalysed by 2-polyprenyl-6-hydroxyphenyl methylase / 3-demethylubiquinone-9 3-methyltransferase: ubiG.

Further reactions:
- Demethylmenaquinol => Menaquinol. Demethylmenaquinol + S-Adenosyl-L-methionine <=> Menaquinol + S-Adenosyl-L-homocysteine (R09736, EC 2.1.1.163). Catalysed by demethylmenaquinone methyltransferase / 2-methoxy-6-polyprenyl-1,4-benzoquinol methylase: ubiE.
- 2-Polyprenyl-6-methoxyphenol + Oxygen <=> 2-Polyprenyl-6-methoxy-1,4-benzoquinone + H2O (R08773, EC 1.14.13.-). Catalysed by 2-octaprenyl-6-methoxyphenol hydroxylase: GLS_c08330.
- 2-Polyprenyl-6-methoxy-1,4-benzoquinone + S-Adenosyl-L-methionine <=> 2-Polyprenyl-3-methyl-6-methoxy-1,4-benzoquinone + S-Adenosyl-L-homocysteine (R08774). Catalysed by demethylmenaquinone methyltransferase / 2-methoxy-6-polyprenyl-1,4-benzoquinol methylase: ubiE.
